AUG15_reduced_model_CF_WT_P6_Bio143 (LewisLabUCSD/iCHO3K): STEROID METABOLISM
Organism: an organism or community that the file does not name
7 reactions and 14 genes.

1. 3Alpha, 7Alpha, 12Alpha-Trihydroxy-5Beta-Cholest-24-Enoyl Coenzyme A Hydratase (HMR_1644)
   h2o + 3alpha,7alpha,12alpha-trihydroxy-5beta-cholest-24-enoyl coenzyme a → (24r,25r)-3alpha,7alpha,12alpha,24-tetrahydroxy-5beta-cholestan-26-oyl coenzyme a  (mitochondrion)
   Genes: Hsd17b4

2. 3-Hydroxyacyl Coenzyme A Dehydrogenase (HMR_1651)
   NAD+ + (24r,25r)-3alpha,7alpha,12alpha,24-tetrahydroxy-5beta-cholestan-26-oyl coenzyme a ⇌ H+ + NADH + 3a,7a,12a-trihydroxy-5b-24-oxocholestanoyl coenzyme a  (mitochondrion)
   Genes: Hsd17b10 or Hadha or Hadh

3. testicular 17-beta-hydroxysteroid dehydrogenase (HSD17B1), EC 1.1.1.51, 1.1.1.62
   H+ + NADPH + estrone cytosol ⇌ NADP+ + estradiol c  (cytosol)
   Genes: Hsd17b1 or Hsd17b8

4. GapFill-R03089
   H+ + o2 + NADPH + estradiol c ⇌ h2o + NADP+ + estriol c  (cytosol)
   Genes: LOC100751269

5. 17Beta-Estradiol 17-Dehydrogenase (HSD17B7r), EC 1.1.1.51, 1.1.1.62
   H+ + NADPH + estrone cytosol → NADP+ + estradiol c  (endoplasmic reticulum)
   Genes: LOC100762147 or Hsd17b2 or Hsd17b1 or Hsd17b7 or Hsd17b12 or Hsd17b11 or Hsd17b8

6. 17-beta-hydroxysteroid dehydrogenase (HSD17B8r), EC 1.1.1.51, 1.1.1.62
   H+ + NADH + estrone cytosol → NAD+ + estradiol c  (endoplasmic reticulum)
   Genes: Hsd17b2 or Hsd17b12 or Hsd17b3

7. UDP-glucuronosyltransferase 1-10 precursor, microsomal (UGT1A2r), EC 2.4.1.95
   2 udp-d-glucuronate + bilirubin cytosol → 2 udp c9h11n2o12p2 + bilirubin beta-diglucuronide  (endoplasmic reticulum)
   Genes: LOC100755423